KBase model GCF_000025725.1: beta-Alanine metabolism
Organism: Denitrovibrio acetiphilus DSM 12809
3 reactions and 3 genes.
The model file names no subsystems; reactions are grouped by the subsystem or pathway that their identifiers have in BiGG, VMH, KEGG or MetaCyc, so a group may be only a fragment of its pathway.

- 3-Hydroxypropanoyl-CoA <-> H2O + Acrylyl-CoA in the cytosol. 3-Hydroxypropionyl-CoA hydro-lyase (EC 4.2.1.116, 4.2.1.17), encoded by DACET_RS12835. KEGG R03045.
- L-Aspartate + H+ -> CO2 + beta-Alanine in the cytosol. L-aspartate 1-carboxy-lyase (beta-alanine-forming) (EC 4.1.1.11, 4.1.1.15), encoded by DACET_RS07180. KEGG R00489.
- ATP + beta-Alanine + Pantoate -> PPi + AMP + 2 H+ + PAN in the cytosol. (R)-Pantoate:beta-alanine ligase (AMP-forming) (EC 6.3.2.1), encoded by DACET_RS07185. KEGG R02473.

Genes: DACET_RS12835, DACET_RS07180, DACET_RS07185